Gut microbiome atlas model msp_0774: Pantothenate and CoA biosynthesis
Organism: Prevotella sp. CAG:1058 (metagenomic species pangenome msp_0774)
12 reactions.
The model file names no subsystems; reactions are grouped by the subsystem or pathway that their identifiers have in BiGG, VMH, KEGG or MetaCyc, so a group may be only a fragment of its pathway.

1. 2-Acetolactate pyruvate-lyase (carboxylating), EC 2.2.1.6, 4.1.3.18
   2 Pyruvate + H+ => CO2 + ALCTT  (cytosol)

2. 5,10-Methylenetetrahydrofolate:3-methyl-2-oxobutanoate, EC 2.1.2.11
   H2O + 3-Methyl-2-oxobutanoate + 5-10-Methylenetetrahydrofolate <=> Tetrahydrofolate + 2-Dehydropantoate  (cytosol)

3. (R)-Pantoate:NADP+ 2-oxidoreductase, EC 1.1.1.169
   NADPH + H+ + 2-Dehydropantoate => NADP + Pantoate  (cytosol)

4. ATP:pantothenate 4'-phosphotransferase, EC 2.7.1.33, 2.7.1.34
   ATP + Pantetheine => ADP + Phosphopantetheine  (cytosol)

5. ATP:pantetheine-4'-phosphate adenylyltransferase, EC 2.7.7.3
   ATP + Phosphopantetheine <=> PPi + Dephospho-CoA  (cytosol)

6. ATP:dephospho-CoA 3'-phosphotransferase, EC 2.7.1.24
   ATP + Dephospho-CoA => ADP + CoA  (cytosol)

7. Dephospho-CoA nucleotidohydrolase, EC 3.6.1.9
   H2O + Dephospho-CoA => AMP + Phosphopantetheine  (cytosol)

8. ATP:pantothenate 4'-phosphotransferase, EC 2.7.1.33
   ATP + N-Pantothenoylcysteine <=> ADP + (R)-4'-Phosphopantothenoyl-L-cysteine  (cytosol)

9. N-[(R)-4'-Phosphopantothenoyl]-L-cysteine carboxy-lyase, EC 4.1.1.36
   H+ + (R)-4'-Phosphopantothenoyl-L-cysteine => CO2 + Phosphopantetheine  (cytosol)

10. CoA:apo-[acyl-carrier-protein] pantetheinephosphotransferase, EC 2.7.8.7
   CoA + apo-ACP => Adenosine 3-5-bisphosphate + ACP  (cytosol)

11. ATP:pantothenate 4'-phosphotransferase, EC 2.7.1.33
   ATP + PAN => ADP + 4-phosphopantothenate  (cytosol)

12. phosphopantothenate-cysteine ligase, EC 6.3.2.5
   CTP + L-Cysteine + 4-phosphopantothenate => PPi + CMP + (R)-4'-Phosphopantothenoyl-L-cysteine  (cytosol)